Propanoate metabolism in Prevotella stercorea DSM 18206
Subsystem of AGORA 1.03 Prevotella stercorea DSM 18206, a genome-scale metabolic model of Prevotella stercorea DSM 18206. It holds 6 reactions and 6 genes.

- acetoacetate + ATP + CoA => Acetoacetyl-CoA + AMP + Diphosphate in the cytosol. Acetoacetyl Coenzyme A:Acetate Coa-Transferase (EC 6.2.1.16), encoded by (g.23116.CDS.1041 or g.23116.CDS.531 or g.23116.CDS.1413) and unknown gene.
- Succinyl-CoA <=> (R)-methylmalonyl-CoA(5-) in the cytosol. Methylmalonyl-CoA mutase, no gene assigned.
- (R)-methylmalonyl-CoA(5-) <=> (S)-methylmalonyl-CoA(5-) in the cytosol. methylmalonyl-CoA epimerase (EC 5.1.99.1), no gene assigned.
- 2-Oxobutanoate + CoA => Formate + Propanoyl-CoA in the cytosol. 2-Oxobutanoate formate lyase (EC 2.3.1, 2.3.1.54), encoded by g.23116.CDS.1902.
- phosphate + Propanoyl-CoA => CoA + Propanoyl phosphate in the cytosol. Phosphate acetyltransferase (EC 2.3.1.222, 2.3.1.8), encoded by g.23116.CDS.2055.
- ADP + Propanoyl phosphate <=> ATP + propionate in the cytosol. Propionate kinase (EC 2.7.2.15), encoded by g.23116.CDS.2146.